B2M13 (sirno/niche_expansion_data): genome-scale metabolic model of an organism or community that the file does not name
File B2M13.xml in the GitHub repository sirno/niche_expansion_data.
Description: This model was built with CarveMe version 1.2.2

The model has 2308 reactions, 1550 metabolites and 1150 genes. Metabolites by compartment: cytosol 940, periplasm 335, extracellular space 275.
The model file names no subsystems; reactions are grouped by the subsystem or pathway that their identifiers have in BiGG, VMH, KEGG or MetaCyc, so a group may be only a fragment of its pathway.

Subsystems (reactions, genes):
- Exchange and demand reactions: 272, 0
- Transport, Inner Membrane: 213, 165
- Transport, Outer Membrane Porin: 201, 7
- Glycerophospholipid metabolism: 176, 22
- Cofactor and Prosthetic Group Biosynthesis: 142, 136
- Transport: 121, 152
- Nucleotide Salvage Pathway: 118, 66
- Cell Envelope Biosynthesis: 111, 48
- Alternate Carbon Metabolism: 89, 82
- Membrane Lipid Metabolism: 61, 31
- Inorganic Ion Transport and Metabolism: 50, 59
- Arginine and proline metabolism: 43, 45
- Lipopolysaccharide Biosynthesis / Recycling: 42, 33
- Transport, Outer Membrane: 41, 19
- Transport, extracellular: 39, 41
- Oxidative Phosphorylation: 36, 52
- Murein Recycling: 31, 24
- Purine and Pyrimidine Biosynthesis: 20, 20
- Methionine Metabolism: 19, 14
- Tyrosine, Tryptophan, and Phenylalanine Metabolism: 19, 20
- Valine, leucine, and isoleucine metabolism: 18, 17
- Lysine metabolism: 16, 10
- Glycolysis / Gluconeogenesis: 15, 23
- Fatty acid synthesis: 15, 7
- Histidine metabolism: 14, 16
- Folate Metabolism: 14, 24
- Reactions with no subsystem: 14, 12
- PHAs Metabolism: 14, 1
- Cysteine Metabolism: 13, 25
- Nitrogen metabolism: 12, 10
- Threonine and Lysine Metabolism: 12, 16
- Pentose phosphate pathway: 12, 10
- Pyruvate metabolism: 11, 14
- Citric Acid Cycle: 11, 17
- Glycine and Serine Metabolism: 11, 18
- Murein Biosynthesis: 11, 7
- Carbohydrates and related molecules: 10, 9
- Membrane Metabolism: 10, 1
- Alanine and Aspartate Metabolism: 9, 12
- 4 hydroxyphenylacetate catabolism: 7, 6
- Tyrosine metabolism: 7, 4
- Valine, leucine and isoleucine degradation: 7, 4
- Glutamate metabolism: 7, 12
- Anaplerotic Reactions: 7, 8
- Aromatic Compounds Degradation, B Ketoadipate pathway: 6, 2
- Aromatic Compound degradation: 6, 2
- Lipids: 6, 4
- Glycine, serine and threonine metabolism: 6, 5
- Methylglyoxal Metabolism: 5, 9
- Amino acids and related molecules: 5, 3
- Energy Metabolism: 5, 3
- Fatty Acid Metabolism: 5, 3
- TCA cycle: 4, 5
- Xylan Metabolism: 4, 1
- Glyoxylate Metabolism: 4, 4
- Glycine, serine, alanine, and threonine metabolism: 4, 4
- Glycolysis: 3, 4
- Aromatic Acid Breakdown: 3, 7
- Fatty Acid Degradation: 3, 4
- Vitamins and Cofactor Biosynthesis: 3, 3
- Propanoate metabolism: 3, 5
- Butanoate metabolism: 3, 2
- Amino Acid Metabolism: 3, 4
- Glycerolipid metabolism: 3, 6
- ATP-driven transport: 3, 11
- Starch and sucrose metabolism: 3, 2
- Other Amino Acid Metabolism: 3, 4
- Nucleotides: 3, 4
- Pyrimidine metabolism: 3, 2
- Folate biosynthesis: 3, 2
- Pyrimidine catabolism: 3, 2
- Fatty acid activation: 3, 2
- Phosphate and sulfur: 3, 1
- Central Metabolism: 3, 4
- Galactose metabolism: 3, 1
- Nucleotides and nucleic acids: 2, 3
- Sulfur metabolism: 2, 3
- Alternate Carbon and Nitrogen source, Amines and Polyamines Metabolism: 2, 3
- Transport, ABC system: 2, 11
- Purine metabolism: 2, 1
- Riboflavin metabolism: 2, 3
- Wood Ljungadhl Pathway: 2, 2
- Glucan Metabolism: 2, 1
- Glyoxylate and dicarboxylate metabolism: 2, 7
- Mannitol Metabolism: 2, 0
- Oxidoreduction of electron transfer metabolites: 2, 2
- NAD Metabolism: 2, 1
- Biomass and maintenance functions: 2, 3
- Gluconeogenesis: 2, 2
- Respiration: 2, 2
- Benzoate degradation: 1, 1
- Urea cycle and metabolism of amino groups: 1, 1
- Aminosugars metabolism: 1, 0
- Alternate Carbon, Butanediol Metabolism: 1, 2
- IMP Biosynthesis: 1, 2
- Redox Metabolism: 1, 4
- Cellulose Metabolism: 1, 1
- Putative Transporters: 1, 1
- UTP/CTP de novo Synthesis: 1, 0
- Tetrahydrobiopterin: 1, 1
- Methane metabolism: 1, 5
- Iron uptake and metabolism: 1, 1
- Membrane bioenergetics: 1, 0
- Photosynthesis: 1, 0
- One carbon pool by folate: 1, 2
- Hydrogen production: 1, 1
- Terpenoid backbone biosynthesis: 1, 1
- Fatty acid elongation: 1, 3
- Channel-type facilitator: 1, 5
- Laminarine Metabolism: 1, 1
- Fructose and mannose metabolism: 1, 1
- Nucleotide Metabolism: 1, 1
- Polyprenyl Metabolism: 1, 1
- 1 2 Propanediol Catabolism: 1, 1
- Inositol Metabolism: 1, 1
- Nicotinate and nicotinamide metabolism: 1, 1
- Other: 1, 0
- Nitrite metabolism: 1, 1
- Glutathione metabolism: 1, 0
- ORN transport: 1, 4
- Homogentisate Pathway: 1, 1
- Vitamin B6 metabolism: 1, 2
- Pyridoxine Metabolism: 1, 1
- Alternate Carbon source: 1, 0
- SUCC transport: 1, 1
- Lipopolysaccharide biosynthesis: 1, 1
- Cofactor and Prosthetic Group Metabolism: 1, 2
- Thiamine metabolism: 1, 1
- Tryptophan metabolism: 1, 3
- UREA CYCLE: 1, 6

Biomass reaction Biomass reaction: 0.000215957 10-Formyltetrahydrofolate + 0.497466 L-Alanine + 0.000215957 S-Adenosyl-L-methionine + 0.286451 L-Arginine + 0.233442 L-Asparagine + 0.233442 L-Aspartate + 52.4155 ATP + 0.00504062 Calcium + 0.00504062 Chloride + 0.000557809 Coenzyme A + 9.68419e-05 Co2+ + 0.129292 CTP + 0.000686609 Cu2+ + 0.0886878 L-Cysteine + 0.0253397 DATP + 0.0261638 DCTP + 0.0261638 DGTP + 0.0253397 DTTP + 0.000215957 Flavin adenine dinucleotide oxidized + 0.00650293 Fe2+ + 0.00756142 Fe3+ + 0.254849 L-Glutamine + 0.254849 L-Glutamate + 0.59329 Glycine + 0.208303 GTP + 47.0666 H2O + 0.0917461 L-Histidine + 0.281354 L-Isoleucine + 0.189029 Potassium + 0.436303 L-Leucine + 0.332324 L-Lysine + 0.148832 L-Methionine + 0.00840103 Magnesium + 0.000215957 5,10-Methylenetetrahydrofolate + 0.000669178 Mn2+ + 9.68419e-05 Menaquinol 8 + 0.00177318 Nicotinamide adenine dinucleotide + 0.000432883 Nicotinamide adenine dinucleotide phosphate + 0.179414 L-Phenylalanine + 0.214074 L-Proline + 0.000215957 Pyridoxal 5'-phosphate + 0.000215957 Riboflavin + 0.208977 L-Serine + 0.004201 Sulfate + 0.000215957 5,6,7,8-Tetrahydrofolate + 0.000215957 Thiamine diphosphate + 0.245675 L-Threonine + 0.0550478 L-Tryptophan + 0.133541 L-Tyrosine + 0.0968419 Undecaprenyl-diphospho-N-acetylmuramoyl-(N-acetylglucosamine)-L-ala-D-glu-meso-2,6-diaminopimeloyl-D-ala-D-ala + 0.139553 UTP + 0.409798 L-Valine + 0.000330231 Zinc => 52.2462 ADP + 52.2462 H+ + 52.242 Phosphate + 0.749462 Diphosphate